Monobactam biosynthesis - Halorubrum sp. CBA1229
KEGG pathway halq00261
Organism: Halorubrum sp. CBA1229 (Prokaryotes > Archaea > Methanobacteriota > Halorubrum)
Projected from a reference pathway through KEGG orthologs, so not all of it need apply to this organism.
Class: Metabolism > Biosynthesis of other secondary metabolites

Reactions:
  L-Aspartate => 4-Phospho-L-aspartate. ATP + L-Aspartate <=> ADP + 4-Phospho-L-aspartate (R00480, EC 2.7.2.4). Catalysed by aspartate kinase: Hrr1229_006940.
  Pyruvate + L-Aspartate 4-semialdehyde => (2S,4S)-4-Hydroxy-2,3,4,5-tetrahydrodipicolinate. L-Aspartate 4-semialdehyde + Pyruvate <=> (2S,4S)-4-Hydroxy-2,3,4,5-tetrahydrodipicolinate + H2O (R10147, EC 4.3.3.7). Catalysed by 4-hydroxy-tetrahydrodipicolinate synthase: Hrr1229_003520, Hrr1229_003620, Hrr1229_017425.
  (2S,4S)-4-Hydroxy-2,3,4,5-tetrahydrodipicolinate => 2,3,4,5-Tetrahydrodipicolinate. 2,3,4,5-Tetrahydrodipicolinate + NAD+ + H2O <=> (2S,4S)-4-Hydroxy-2,3,4,5-tetrahydrodipicolinate + NADH + H+ (R04198, EC 1.17.1.8). Catalysed by 4-hydroxy-tetrahydrodipicolinate reductase: dapB (Hrr1229_003515).
  (2S,4S)-4-Hydroxy-2,3,4,5-tetrahydrodipicolinate => 2,3,4,5-Tetrahydrodipicolinate. 2,3,4,5-Tetrahydrodipicolinate + NADP+ + H2O <=> (2S,4S)-4-Hydroxy-2,3,4,5-tetrahydrodipicolinate + NADPH + H+ (R04199, EC 1.17.1.8). Catalysed by 4-hydroxy-tetrahydrodipicolinate reductase: dapB.

Other genes on the map:
  asd (Hrr1229_012715): aspartate-semialdehyde dehydrogenase [K00133; EC 1.2.1.11]
